Cardiolipin Biosynthesis CL(12:0/a-15:0/i-19:0/a-21:0) (SMP0192354)

Organism: Homo sapiens
Category: Metabolite Pathway / Metabolic

Summary:
Cardiolipin (CL) is an important component of the inner mitochondrial membrane where it constitutes about 20% of the total lipid composition. It is essential for the optimal function of numerous enzymes that are involved in mitochondrial energy metabolism (Wikipedia). Cardiolipin biosynthesis occurs mainly in the mitochondria, but there also exists an alternative synthesis route for CDP-diacylglycerol that takes place in the endoplasmic reticulum. This second route may supplement this pathway. All membrane-localized enzymes are coloured dark green in the image. First, dihydroxyacetone phosphate (or glycerone phosphate) from glycolysis is used by the cytosolic enzyme glycerol-3-phosphate dehydrogenase [NAD(+)] to synthesize sn-glycerol 3-phosphate. Second, the mitochondrial outer membrane enzyme glycerol-3-phosphate acyltransferase esterifies an acyl-group to the sn-1 position of sn-glycerol 3-phosphate to form 1-acyl-sn-glycerol 3-phosphate (lysophosphatidic acid or LPA). Third, the enzyme 1-acyl-sn-glycerol-3-phosphate acyltransferase converts LPA into phosphatidic acid (PA or 1,2-diacyl-sn-glycerol 3-phosphate) by esterifying an acyl-group to the sn-2 position of the glycerol backbone. PA is then transferred to the inner mitochondrial membrane to continue cardiolipin synthesis. Fourth, magnesium-dependent phosphatidate cytidylyltransferase catalyzes the conversion of PA into CDP-diacylglycerol. Fifth, CDP-diacylglycerol--glycerol-3-phosphate 3-phosphatidyltransferase synthesizes phosphatidylglycerophosphate (PGP). Sixth, phosphatidylglycerophosphatase and protein-tyrosine phosphatase dephosphorylates PGP to form phosphatidylglycerol (PG). Last, cardiolipin synthase catalyzes the synthesis of cardiolipin by transferring a phosphatidyl group from a second CDP-diacylglycerol to PG. It requires a divalent metal cation cofactor.

Reactions among these elements:
1. Dihydroxyacetone phosphate + NADH => Glycerol 3-phosphate + NAD; enzyme: Glycerol-3-phosphate dehydrogenase [NAD(+)], cytoplasmic (GPD1)
2. Lauroyl-CoA + Glycerol 3-phosphate => Coenzyme A + LysoPA(12:0/0:0); enzyme: Glycerol-3-phosphate acyltransferase (GPAM), glycerol-3-phosphate acyltransferase

Proteins:
Glycerol-3-phosphate dehydrogenase [NAD(+)], cytoplasmic (GPD1, P21695); 1-Acyl-sn-glycerol-3-phosphate acyltransferase epsilon (AGPAT5, Q9NUQ2); Phosphatidate cytidylyltransferase 2 (CDS2, O95674); CDP-diacylglycerol--glycerol-3-phosphate 3-phosphatidyltransferase, mitochondrial (PGS1, Q32NB8); Phosphatidylglycerophosphatase and protein-tyrosine phosphatase 1 (PTPMT1, Q8WUK0); Cardiolipin synthase (CRLS1, Q9UJA2); Glycerol-3-phosphate acyltransferase

Genes in the diagram:
GPAM

Metabolites:
Anteisopentadecanoyl-CoA; CDP-DG(i-19:0/a-21:0); Coenzyme A; Cytidine monophosphate; Cytidine triphosphate; Dihydroxyacetone phosphate; Glycerol 3-phosphate; Hydrogen Ion; Lauroyl-CoA; LysoPA(12:0/0:0); NAD; NADH; PG(16:0/16:0); Phosphate; Pyrophosphate; Water

References:
PMID 16678169, PMID 21173190, PMID 22409430, PMID 18238778, PMID 24549054, PMID 7772607, PMID 14702039, PMID 17974005